1,6-Anhydro-N-acetylmuramic Acid Recycling (SMP0693861)

Organism: Brevundimonas diminuta
Category: Metabolite Pathway / Metabolic
Propagated by homology from SMP0002076

Description:
Most bacteria, including Escherichia coli, are composed of murein which protects and stabilizes the cell wall. Over half of the murein is broken down by Escherichia coli and recycled for the next generation. The main muropeptide is GlcNAc-anhydro-N-acetylmuramic acid (anhMurNAc)-l-Ala-γ-d-Glu-meso-Dap-d-Ala which enters the cytoplasm by AmpG protein. The peptide is then released from the muropeptide. 1,6-Anhydro-N-acetylmuramic acid (anhMurNAc) is recycled by its conversion to N-acetylglucosamine-phosphate (GlcNAc-P). The sugar is phosphorylated by anhydro-N-acetylmuramic acid kinase (AnmK) to produce MurNAc-P. Etherase cleaves MurNAc-P to produce N-acetyl-D-glucosamine 6-phosphate. The product can undergo further degradation or be recycled into peptidoglycan monomers. The pathway's final product is a peptidoglycan biosynthesis precursor, UDP-N-acetyl-α-D-muramate. The enzyme muropeptide ligase (mpl), attaches the recovered Ala-Glu-DAP tripeptide to the precursor UDP-N-acetyl-α-D-muramate to return to the peptide to the peptidoglycan biosynthetic pathway to synthesize the cell wall.